A KEGG organism pathway
Organism: Listeria monocytogenes SLCC2540 (serotype 3b) (Prokaryotes > Bacteria > Bacilli > Listeria)
The steps and any description are KEGG's general ones. This genome's genes are matched to them by orthology.

Reactions:
L-Glutamate => gamma-L-Glutamyl-L-cysteine. ATP + L-Glutamate + L-Cysteine <=> ADP + Orthophosphate + gamma-L-Glutamyl-L-cysteine (R00894, EC 6.3.2.2). Catalysed by glutamate---cysteine ligase / glutathione synthase: gshAB (LMOSLCC2540_2823).
gamma-L-Glutamyl-L-cysteine => Glutathione. ATP + gamma-L-Glutamyl-L-cysteine + Glycine <=> ADP + Orthophosphate + Glutathione (R00497, EC 6.3.2.3). Catalysed by glutamate---cysteine ligase / glutathione synthase: gshAB.
NADPH + Glutathione disulfide => NADP+ + Glutathione. 2 Glutathione + NADP+ <=> Glutathione disulfide + NADPH + H+ (R00115, EC 1.8.1.7). Catalysed by glutathione reductase (NADPH): gor (LMOSLCC2540_0906), gshR (LMOSLCC2540_1512).
Glutathione => Glutathione disulfide. Hydrogen peroxide + 2 Glutathione <=> Glutathione disulfide + 2 H2O (R00274, EC 1.11.1.9). Catalysed by glutathione peroxidase: bsaA (LMOSLCC2540_0983).
NADP+ => NADPH. Isocitrate + NADP+ <=> 2-Oxoglutarate + CO2 + NADPH + H+ (R00267, EC 1.1.1.42). Catalysed by isocitrate dehydrogenase: citC (LMOSLCC2540_1646).
NADP+ => NADPH. 6-Phospho-D-gluconate + NADP+ <=> D-Ribulose 5-phosphate + CO2 + NADPH + H+ (R01528, EC 1.1.1.44). Catalysed by 6-phosphogluconate dehydrogenase: gnd (LMOSLCC2540_1427).
NADP+ => NADPH. beta-D-Glucose 6-phosphate + NADP+ <=> D-Glucono-1,5-lactone 6-phosphate + NADPH + H+ (R02736, EC 1.1.1.363, 1.1.1.49). Catalysed by glucose-6-phosphate 1-dehydrogenase: zwf (LMOSLCC2540_2052).

The pathway described above: Glutathione metabolism - Listeria monocytogenes SLCC2540 (serotype 3b)
KEGG pathway lmot00480
Class: Metabolism > Metabolism of other amino acids
